556325.0 (lanl/friendlyNets), a genome-scale metabolic model of Neomicrococcus aestuarii: subsystems with one or two reactions
The model file names no subsystems; reactions are grouped by the subsystem or pathway that their identifiers have in BiGG, VMH, KEGG or MetaCyc, so a group may be only a fragment of its pathway.

Biosynthesis of siderophore group nonribosomal peptides
1. Isochorismate pyruvate-hydrolase (rxn02177_c0), EC 3.3.2.1
   H2O + Isochorismate → Pyruvate + 2,3-Dihydroxy-2,3-dihydrobenzoate  (cytosol)
   Genes: WP_071894143.1

(aminomethyl)phosphonate degradation
1. diphosphate phosphohydrolase (rxn00001_c0), EC 3.6.1.1
   H2O + PPi → 2 Phosphate + H+  (cytosol)
   Genes: WP_071894407.1

Taurine and hypotaurine metabolism
1. ATP:acetate phosphotransferase (rxn00225_c0), EC 2.7.2.1, 2.7.2.15
   ATP + Acetate ⇌ Acetylphosphate + ADP  (cytosol)
   Genes: WP_071894363.1
2. acetyl-CoA:phosphate acetyltransferase (rxn00173_c0), EC 2.3.1.8
   Phosphate + Acetyl-CoA ⇌ CoA + Acetylphosphate  (cytosol)
   Genes: WP_071894362.1

Inositol phosphate metabolism
1. 1D-myo-Inositol 1-phosphate phosphohydrolase (rxn00881_c0), EC 3.1.3.25
   Inositol 1-phosphate + H2O → L-Inositol + Phosphate  (cytosol)
   Genes: WP_071894066.1
2. 1D-myo-Inositol 4-phosphate phosphohydrolase (rxn00882_c0), EC 3.1.3.25
   Inositol 4-phosphate + H2O → Phosphate + L-Inositol  (cytosol)
   Genes: WP_071894066.1

sporopollenin precursors biosynthesis
1. lauroyl-CoA hydrolase (rxn08440_c0), EC 3.1.2.2
   Lauroyl-CoA + H2O → CoA + H+ + ddca  (cytosol)
   Genes: WP_071893467.1

Aminobenzoate degradation
1. vanillate:oxygen oxidoreductase (demethylating) (rxn03586_c0), EC 1.14.13.82
   Vanillate + NADH + O2 + H+ → Formaldehyde + H2O + NAD + Protocatechuate  (cytosol)
   Genes: WP_071894674.1
2. 4-Nitrophenyl phosphate phosphohydrolase (rxn02166_c0), EC 3.1.3.1, 3.1.3.2, 3.1.3.41
   4-Nitrophenyl phosphate + H2O → PNP + Phosphate  (cytosol)
   Genes: WP_071894409.1 or WP_071895243.1 or WP_183663422.1

L-lysine biosynthesis I
1. L-Aspartate-4-semialdehyde hydro-lyase (adding pyruvate and cyclizing) (rxn01644_c0), EC 4.2.1.52
   L-Aspartate4-semialdehyde + Pyruvate → Dihydrodipicolinate + 2 H2O + H+  (cytosol)
   Genes: WP_071893799.1

Lipoic acid metabolism
1. ATP:lipoate adenylyltransferase (rxn07584_c0), EC 2.7.7.63
   Lipoate + ATP → Lipoyl-AMP + PPi  (cytosol)
   Genes: WP_071893499.1 or WP_071893638.1
2. ATP:lipoate adenylyltransferase (rxn15699_c0), EC 2.7.7.63
   (R)-Lipoic acid + ATP → PPi + Lipoyl-AMP  (cytosol)
   Genes: WP_071893499.1 or WP_071893638.1

superoxide radicals degradation
1. Superoxide:superoxide oxidoreductase (rxn00206_c0), EC 1.15.1.1
   O2 + H2O2 → 2 O2- + 2 H+  (cytosol)
   Genes: WP_071893667.1

TCA cycle VII (acetate-producers)
1. FAD-dependent malate dehydrogenase (rxn08900_c0), EC 1.1.5.4, 1.1.99.16
   L-Malate + Ubiquinone-8 → Oxaloacetate + Ubiquinol-8  (cytosol)
   Genes: WP_232318102.1

Nitrogen metabolism
1. carbonate hydro-lyase (carbon-dioxide-forming) (rxn00102_c0), EC 4.2.1.1
   H+ + H2CO3 ⇌ H2O + CO2  (cytosol)
   Genes: WP_071893988.1
2. carbamate hydro-lyase (rxn05064_c0), EC 3.5.1.110, 4.2.1.104
   Carbamate + 2 H+ → CO2 + NH3  (cytosol)

Aminoacyl-tRNA biosynthesis
1. L-Proline:tRNA(Pro) ligase (AMP-forming) (rxn06445_c0), EC 6.1.1.15
   tRNA(Pro) + ATP + L-Proline → L-Prolyl-tRNA(Pro) + PPi + AMP + 2 H+  (cytosol)
   Genes: WP_071893822.1

Chloroalkane and chloroalkene degradation
1. Formaldehyde:NAD+ oxidoreductase (rxn00429_c0), EC 1.2.1.46
   H2O + NAD + Formaldehyde ⇌ NADH + Formate + 2 H+  (cytosol)
   Genes: WP_071894633.1

heterolactic fermentation
1. rxn11040 (rxn11040_c0), EC 1.1.1.343, 1.1.1.44
   6-Phospho-D-gluconate + NAD → NADH + CO2 + D-Ribulose5-phosphate  (cytosol)
   Genes: WP_071895295.1 or WP_071893454.1

ATP biosynthesis
1. F(1)-ATPase (rxn08173_c0), EC 3.6.3.14, 7.1.2.2
   ADP [cytosol] + Phosphate [cytosol] + 4 H+ [extracellular space] ⇌ H2O [cytosol] + ATP [cytosol] + 3 H+ [cytosol]
   Genes: WP_071893341.1 or WP_071893339.1 or WP_071893340.1 or (WP_071893342.1 and WP_071893345.1 and WP_071893344.1 and WP_071893346.1 and WP_071893343.1)
2. coupling factors (F0, F1 and CF1) (rxn10042_c0), EC 3.6.3.14, 7.1.2.2
   ADP [cytosol] + Phosphate [cytosol] + 4 H+ [extracellular space] → H2O [cytosol] + ATP [cytosol] + 3 H+ [cytosol]

Geraniol degradation
1. 3-hydroxy-3-(4-methylpent-3-en-1-yl)glutaryl-CoA acetate-lyase (7-methyl-3-oxooct-6-enoyl-CoA-forming) (rxn07879_c0), EC 4.1.3.26, 4.1.3.4
   3-Hydroxy-3-(4-methylpent-3-en-1-yl)glutaryl-CoA ⇌ 7-Methyl-3-oxo-6-octenoyl-CoA + Acetate  (cytosol)
   Genes: WP_071893837.1

Tyrosine metabolism
1. 4-fumarylacetoacetate fumarylhydrolase (rxn00993_c0), EC 3.7.1.2
   Acetoacetate + H+ + Fumarate ⇌ Fumarylacetoacetate + H2O  (cytosol)
   Genes: WP_071893386.1 or WP_071894597.1

D-Alanine metabolism
1. alanine racemase (rxn00283_c0), EC 5.1.1.1
   L-Alanine ⇌ D-Alanine  (cytosol)
   Genes: WP_071895409.1
2. D-AlanineD-Alanine ligase (ADP-forming) (rxn00851_c0), EC 6.3.2.4
   ATP + 2 D-Alanine → ADP + Phosphate + H+ + Ala-Ala  (cytosol)
   Genes: WP_071893396.1

Butanoate metabolism
1. Acetoacetate:CoA ligase (AMP-forming) (rxn00988_c0), EC 6.2.1.16
   ATP + CoA + Acetoacetate → PPi + AMP + H+ + Acetoacetyl-CoA  (cytosol)
   Genes: WP_084637197.1 or WP_071894918.1 or WP_071894614.1 or WP_071893974.1 or WP_071894918.1 or WP_071893704.1 or WP_071894542.1 or WP_071894746.1 or WP_071894701.1
2. (R,R)-Butane-2,3-diol:NAD+ oxidoreductase (rxn39373_c0), EC 1.1.1.4
   BDOH + NAD ⇌ (-)-acetoin + NADH + H+  (cytosol)
   Genes: WP_232318070.1 or WP_071894136.1

aerobic respiration I (cytochrome c)
1. dihydronicotinamide adenine dinucleotide-coenzyme Q reductase (rxn08975_c0), EC 1.6.5.2, 1.6.5.3, 1.6.5.9
   NADH + H+ + Ubiquinone-8 → NAD + Ubiquinol-8  (cytosol)
   Genes: WP_071894016.1 or WP_071893763.1 or WP_071895236.1 or WP_071894706.1
2. fumarate reductase complex (i.e. FRD, involved in anaerobic respiration, repressed in aerobic respiration) (rxn09272_c0), EC 1.3.5.1, 1.3.99.1
   Succinate + Ubiquinone-8 ⇌ Fumarate + Ubiquinol-8  (cytosol)
   Genes: WP_071894034.1 or WP_071894033.1 or (WP_071894032.1 and WP_084637091.1)

Biosynthesis of unsaturated fatty acids
1. Stearoyl-CoA hydrolase (rxn08444_c0), EC 3.1.2.2
   strcoa + H2O → CoA + H+ + ocdca  (cytosol)
   Genes: WP_071893467.1

ophiobolin F biosynthesis
1. geranylgeranyl-diphosphate:isopentenyl-diphosphate transtransferase (rxn05287_c0), EC 2.5.1.81
   Isopentenyldiphosphate + Geranylgeranyl diphosphate → pendp + PPi + H+  (cytosol)
   Genes: WP_157103299.1

enterobacterial common antigen biosynthesis
1. UDP-N-acetyl-D-glucosamine:undecaprenyl-phosphate N-acetyl-D-glucosamine phosphotransferase (rxn08040_c0), EC 2.7.8.33
   UDP-N-acetylglucosamine + Undecaprenylphosphate ⇌ Undecaprenyl diphospho N-acetyl-glucosamine + UMP  (cytosol)
   Genes: WP_071893336.1

phenylmercury acetate degradation
1. Hg:NADP+ oxidoreductase (rxn02021_c0), EC 1.16.1.1
   Hg + NADP ⇌ NADPH + H+ + Hg2+  (cytosol)
   Genes: WP_232317956.1 or WP_071894666.1

long-chain fatty acid activation
1. acyl-coenzyme A ligase (rxn09449_c0), EC 6.2.1.3
   ATP + CoA + ocdca → PPi + AMP + H+ + strcoa  (cytosol)
   Genes: WP_071894614.1 or WP_071893974.1 or WP_071894918.1 or WP_071893704.1 or WP_071894542.1 or WP_071894746.1 or WP_071894701.1
2. acyl-coenzyme A ligase (rxn05736_c0), EC 6.2.1.3
   ATP + CoA + Myristic acid → PPi + AMP + H+ + Myristoyl-CoA  (cytosol)
   Genes: WP_071894614.1 or WP_071893974.1 or WP_071894918.1 or WP_071893704.1 or WP_071894542.1 or WP_071894746.1 or WP_071894701.1

Carbon fixation pathways in prokaryotes
1. Succinate:(acceptor) oxidoreductase (rxn00288_c0), EC 1.3.99.1
   Fumarate + FADH2 → FAD + Succinate + H+  (cytosol)
   Genes: WP_071894032.1 or WP_084637091.1

trehalose biosynthesis I
1. UDPglucose:D-glucose-6-phosphate 1-alpha-D-glucosyltransferase (rxn00605_c0), EC 2.4.1.15
   UDP-glucose + D-glucose-6-phosphate ⇌ UDP + Trehalose 6-phosphate  (cytosol)
   Genes: WP_232317951.1

superpathway of histidine, purine, and pyrimidine biosynthesis
1. (S)-dihydroorotate:quinone oxidoreductase (rxn08335_c0), EC 1.3.3.1, 1.3.5.2
   S-Dihydroorotate + Ubiquinone-8 → Orotate + Ubiquinol-8  (cytosol)
   Genes: WP_071893575.1

Lipopolysaccharide biosynthesis
1. (R)-3-Hydroxytetradecanoly-[acyl-carrier-protein]:UDP-N-acetyl-glucosamine 3-O-(3-hydroxytetradecanoyl)transferase (rxn06729_c0), EC 2.3.1.129
   UDP-N-acetylglucosamine + H+ + HMA → UDP-3-O-(beta-hydroxymyristoyl)-N-acetylglucosamine + ACP  (cytosol)
   Genes: WP_071893449.1

9-decynoate biosynthesis
1. acyl-[acyl-carrier-protein] synthetase  (n-C10:0) (rxn08021_c0), EC 6.2.1.20
   Decanoate + ATP + ACP → PPi + AMP + H+ + Decanoyl-ACP  (cytosol)
   Genes: WP_071893449.1

sedoheptulose bisphosphate bypass
1. ATP:Sedoheptulose 7-phosphate 1-phosphotransferase (rxn01343_c0), EC 2.7.1.11
   ATP + Sedoheptulose7-phosphate → ADP + H+ + Sedoheptulose 1,7-bisphosphate  (cytosol)
   Genes: WP_071894943.1

pentose phosphate pathway (oxidative branch) I
1. D-glucose-6-phosphate:NADP+ 1-oxidoreductase (rxn00604_c0), EC 1.1.1.363, 1.1.1.49
   NADP + D-glucose-6-phosphate ⇌ 6-phospho-D-glucono-1-5-lactone + NADPH + H+  (cytosol)
   Genes: WP_071893435.1 or WP_071893662.1

thiamine diphosphate biosynthesis I (E. coli)
1. thiamin phosphate synthase (rxn23043_c0), EC 2.5.1.3
   (2R,5Z)-4-methyl-5-[2-(phosphonatooxy)ethylidene]-2,5-dihydro-1,3-thiazole-2-carboxylate + 2 H+ + 4-Amino-2-methyl-5-diphosphomethylpyrimidine → CO2 + PPi + Thiamine phosphate  (cytosol)
   Genes: WP_071894624.1

base-degraded thiamine salvage
1. 4-amino-5-aminomethyl-2-methylpyrimidine aminohydrolase (rxn16839_c0), EC 3.5.99.2
   (4-amino-2-methylpyrimidin-5-yl)methanaminium + H2O + H+ ⇌ NH3 + Toxopyrimidine  (cytosol)
   Genes: WP_071894625.1

pyruvate fermentation to acetate and lactate I
1. pyruvate:NAD+ 2-oxidoreductase (CoA-acetylating) (rxn00154_c0), EC 1.2.1.-, 1.2.1.M10, 1.2.4.1
   NAD + CoA + Pyruvate → NADH + CO2 + Acetyl-CoA  (cytosol)
   Genes: WP_071893452.1 or WP_071893234.1 or WP_071893233.1

methylerythritol phosphate pathway I
1. rxn43581_c0, EC 1.17.7.3
   Oxidized-flavodoxins + H2O + 1-Hydroxy-2-methyl-2-butenyl 4-diphosphate ⇌ Reduced-flavodoxins + 2 H+ + 2-C-methyl-D-erythritol2-4-cyclodiphosphate  (cytosol)
   Genes: WP_071893828.1

lipoate biosynthesis and incorporation III (Bacillus)
1. octanoyl:GcvH transferase (rxn23336_c0), EC 2.3.1.181
   Gcv-H + Octanoyl-ACP ⇌ N(6)-octanoyl-L-lysine residue + H+ + ACP  (cytosol)
   Genes: WP_071893229.1

glycogen degradation I
1. maltodextrin phosphorylase (rxn26127_c0), EC 2.4.1.1
   Phosphate + Maltotetraose → Glucose-1-phosphate + Amylotriose  (cytosol)
   Genes: WP_071894135.1

Lysine degradation
1. 6-Amino-2-oxohexanoate cyclation (rxn02916_c0)
   2-Oxo-6-aminocaproate → delta1-Piperideine-2-carboxylate + H2O + H+  (cytosol)

Tryptophan metabolism
1. rxn02989 (rxn02989_c0)
   2-Amino-3-carboxymuconate semialdehyde → H2O + Quinolinate  (cytosol)

L-lysine degradation VII
1. RXN-8243 (rxn24718_c0)
   H2O2 + 2-Oxo-6-aminocaproate → 5-Aminopentanoate + H2O + CO2  (cytosol)

poly(ribitol phosphate) wall teichoic acid biosynthesis I (B. subtilis)
1. UDP-N-acetyl-D-mannosamine:N-acetyl-beta-D-glucosaminyldiphosphoundecaprenol beta-1,4-N-acetylmannosaminyltransferase (rxn03852_c0), EC 2.4.1.187
   UDP-N-acetyl-D-mannosamine + Undecaprenyl diphospho N-acetyl-glucosamine → N-Acetyl-beta-D-mannosaminyl-1,4-N-acetyl-D- glucosaminyldiphosphoundecaprenol + UDP  (cytosol)

rubber biosynthesis
1. Farnesyl diphosphate:Isopentenyl diphosphate farnesyl cistransferase (rxn03843_c0), EC 2.5.1.-
   Isopentenyldiphosphate + Farnesyldiphosphate → trans,trans,cis-Geranylgeranyl diphosphate + PPi + H+  (cytosol)

pyridoxal 5'-phosphate biosynthesis II
1. pyridoxal 5'-phosphate synthase (glutamine hydrolyzing) (rxn21635_c0), EC 4.3.3.6
   L-Glutamine + ribose-5-phosphate + Glyceraldehyde3-phosphate → 3 H2O + Phosphate + Pyridoxal phosphate + L-Glutamate + H+  (cytosol)

L-histidine degradation II
1. N-formimidoyl-L-glutamate iminohydrolase (rxn19728_c0), EC 3.5.3.13
   H2O + N-Formimino-L-glutamate → N-formyl-L-glutamate + NH3  (cytosol)
2. beta-citryl-L-glutamate hydrolase (rxn20235_c0), EC 3.5.1.68
   H2O + N-formyl-L-glutamate → L-Glutamate + Formate  (cytosol)

L-methionine biosynthesis I
1. rxn41492_c0
   Dehydroalanine → 2-iminiopropanoate  (cytosol)
2. rxn44493_c0
   H2O + 2-iminiopropanoate → NH3 + Pyruvate  (cytosol)

L-cysteine degradation II
1. rxn47875_c0
   L-Cysteine → H+ + H2S + Dehydroalanine  (cytosol)

sulfide oxidation III (persulfide dioxygenase)
1. S-sulfanylglutathione:oxygen oxidoreductase (rxn41399_c0)
   S-Sulfanylglutathione + O2 → (2S)-2-azaniumyl-5-{[(2R)-1-[(carboxylatomethyl)amino]-1-oxo-3-(sulfinatosulfanyl)propan-2-yl]amino}-5-oxopentanoate + H+  (cytosol)
2. rxn41401_c0
   H2O + (2S)-2-azaniumyl-5-{[(2R)-1-[(carboxylatomethyl)amino]-1-oxo-3-(sulfinatosulfanyl)propan-2-yl]amino}-5-oxopentanoate → GSH + Sulfite  (cytosol)

sulfur oxidation II (Fe+3-dependent)
1. R08677 (rxn15776_c0), EC 1.13.11.18
   GSH + S → S-Sulfanylglutathione  (cytosol)